Cardiolipin Biosynthesis CL(18:2(9Z,12Z)/16:1(9Z)/22:6(4Z,7Z,10Z,13Z,16Z,19Z)/20:5(5Z,8Z,11Z,14Z,17Z)) (SMP0657099)

Organism: Rattus norvegicus
Category: Metabolite Pathway / Metabolic

Description:
Cardiolipin (CL) is an important component of the inner mitochondrial membrane where it constitutes about 20% of the total lipid composition. It is essential for the optimal function of numerous enzymes that are involved in mitochondrial energy metabolism (Wikipedia). Cardiolipin biosynthesis occurs mainly in the mitochondria, but there also exists an alternative synthesis route for CDP-diacylglycerol that takes place in the endoplasmic reticulum. This second route may supplement this pathway. All membrane-localized enzymes are coloured dark green in the image. First, dihydroxyacetone phosphate (or glycerone phosphate) from glycolysis is used by the cytosolic enzyme glycerol-3-phosphate dehydrogenase [NAD(+)] to synthesize sn-glycerol 3-phosphate. Second, the mitochondrial outer membrane enzyme glycerol-3-phosphate acyltransferase esterifies an acyl-group to the sn-1 position of sn-glycerol 3-phosphate to form 1-acyl-sn-glycerol 3-phosphate (lysophosphatidic acid or LPA). Third, the enzyme 1-acyl-sn-glycerol-3-phosphate acyltransferase converts LPA into phosphatidic acid (PA or 1,2-diacyl-sn-glycerol 3-phosphate) by esterifying an acyl-group to the sn-2 position of the glycerol backbone. PA is then transferred to the inner mitochondrial membrane to continue cardiolipin synthesis. Fourth, magnesium-dependent phosphatidate cytidylyltransferase catalyzes the conversion of PA into CDP-diacylglycerol. Fifth, CDP-diacylglycerol--glycerol-3-phosphate 3-phosphatidyltransferase synthesizes phosphatidylglycerophosphate (PGP). Sixth, phosphatidylglycerophosphatase and protein-tyrosine phosphatase dephosphorylates PGP to form phosphatidylglycerol (PG). Last, cardiolipin synthase catalyzes the synthesis of cardiolipin by transferring a phosphatidyl group from a second CDP-diacylglycerol to PG. It requires a divalent metal cation cofactor.

References:
PMID 15057822, PMID 22673903, PMID 15489334, PMID 15632090